Path2Models BMID000000142381: Propanoate metabolism
Organism: Rhizobium tropici CIAT 899
20 reactions and 25 genes.
The model assigns no subsystems; reactions are grouped by the KEGG pathway of their KEGG reaction, so a group may be only a fragment of its pathway. Arrows are two-way because the pipeline did not curate directions.

- CoA + acetoacetyl-CoA(4-) <=> 2 acetyl-CoA(4-) in the intracellular. Acetyl-CoA:acetyl-CoA C-acetyltransferase (EC 2.3.1.16, 2.3.1.9), encoded by RTCIAT899_CH03055 or RTCIAT899_CH17580 or RTCIAT899_CH18015.
- CoA + 3-oxopropanoate + NAD(+) <=> NADH(2-) + CO(2) + acetyl-CoA(4-) in the intracellular. 3-Oxopropanoate:NAD+ oxidoreductase (decarboxylating, CoA-acetylating) (EC 1.2.1.-, 1.2.1.18, 1.2.1.27), encoded by RTCIAT899_CH03650.
- CO(2) + acetyl-CoA(4-) + NADPH <=> CoA + 3-oxopropanoate + NADP(+) in the intracellular. 3-Oxopropanoate:NADP+ oxidoreductase (decarboxylating, CoA-acetylating) (EC 1.2.1.-, 1.2.1.18), encoded by RTCIAT899_CH03650.
- 3-oxopropanoate + L-alanine zwitterion <=> beta-alanine zwitterion + pyruvate in the intracellular. L-Alanine:3-oxopropanoate aminotransferase (EC 2.6.1.18), encoded by RTCIAT899_CH13040 or RTCIAT899_CH00455.
- 3-oxopropanoate + L-glutamate <=> beta-alanine zwitterion + 2-oxoglutarate in the intracellular. beta-alanine:2-oxoglutarate aminotransferase (EC 2.6.1.19, 2.6.1.55), encoded by RTCIAT899_CH00455 or RTCIAT899_CH13040.
- H(+) + malonyl-CoA(5-) + NADPH <=> CoA + 3-oxopropanoate + NADP(+) in the intracellular. 3-oxopropanoate:NADP+ oxidoreductase (CoA-malonylating) (EC 1.2.1.-, 1.2.1.18, 1.2.1.75), encoded by RTCIAT899_CH03650.
- H(+) + malonyl-CoA(5-) + ADP + phosphate <=> acetyl-CoA(4-) + ATP + bicarbonate in the intracellular. Acetyl-CoA:carbon-dioxide ligase (ADP-forming) (EC 6.4.1.2), encoded by RTCIAT899_CH00135 or RTCIAT899_CH07220 or RTCIAT899_CH07225 or RTCIAT899_CH16530.
- H(+) + (S)-methylmalonyl-CoA(5-) + ADP + phosphate <=> ATP + bicarbonate + propionyl-CoA(4-) in the intracellular. Propanoyl-CoA:carbon-dioxide ligase (ADP-forming) (EC 6.4.1.3), encoded by RTCIAT899_CH09515 or RTCIAT899_CH09550.
- CoA + NAD(+) + (S)-methylmalonate semialdehyde <=> NADH(2-) + CO(2) + propionyl-CoA(4-) in the intracellular. (S)-Methylmalonate semialdehyde:NAD+ oxidoreductase (CoA-propanoylating) (EC 1.2.1.27), encoded by RTCIAT899_CH03650.
- H(+) + acetoacetate <=> CO(2) + acetone in the intracellular. Acetoacetate carboxy-lyase (acetone-forming) (EC 4.1.1.4), encoded by RTCIAT899_PC07610.
- H(+) + NADH(2-) + (R)-methylmalonyl-CoA(5-) <=> CoA + NAD(+) + (S)-methylmalonate semialdehyde in the intracellular. 3-Oxopropanoate:NAD+ oxidoreductase (decarboxylating, CoA-acetylating) (EC 1.2.1.18), encoded by RTCIAT899_CH03650.
- H(+) + AMP + propionyl-CoA(4-) <=> CoA + propanoyl-AMP(1-) in the intracellular. Propionyladenylate:CoA propionyltransferase (EC 6.2.1.1, 6.2.1.17), encoded by RTCIAT899_CH16250 or RTCIAT899_CH18625.
- H(+) + ATP + propionate <=> diphosphate(3-) + propanoyl-AMP(1-) in the intracellular. ATP:propanoate adenylyltransferase (EC 2.8.3.1, 6.2.1.1, 6.2.1.17), encoded by RTCIAT899_CH16250 or RTCIAT899_CH18625.
- H2O + acryloyl-CoA(4-) <=> 3-hydroxypropanoyl-CoA(4-) in the intracellular. 3-Hydroxypropionyl-CoA hydro-lyase (EC 4.2.1.116, 4.2.1.17), encoded by RTCIAT899_CH02205 or RTCIAT899_CH03060 or RTCIAT899_CH03130.
- methylglyoxal + phosphate <=> glycerone phosphate in the intracellular. glycerone-phosphate phosphate-lyase (methylglyoxal-forming) (EC 4.2.3.3), encoded by RTCIAT899_CH01095.
- ATP + propionate <=> propanoyl phosphate + ADP in the intracellular. ATP:propanoate phosphotransferase (EC 2.7.2.1, 2.7.2.15), encoded by RTCIAT899_PC08930.
- ADP + phosphate + succinyl-CoA(5-) <=> CoA + succinate(2-) + ATP in the intracellular. Succinate:CoA ligase (ADP-forming) (EC 6.2.1.4, 6.2.1.5), encoded by RTCIAT899_CH16830 or RTCIAT899_CH16840.
- H(+) + CoA + succinate(2-) + GTP <=> GDP(2-) + phosphate + succinyl-CoA(5-) in the intracellular. Succinate:CoA ligase (GDP-forming) (EC 6.2.1.4), encoded by RTCIAT899_CH16830 or RTCIAT899_CH16840.
- succinyl-CoA(5-) <=> (R)-methylmalonyl-CoA(5-) in the intracellular. (R)-Methylmalonyl-CoA CoA-carbonylmutase (EC 5.4.99.2), encoded by RTCIAT899_CH05090 or RTCIAT899_CH05095.
- (R)-methylmalonyl-CoA(5-) <=> (S)-methylmalonyl-CoA(5-) in the intracellular. Methylmalonyl-CoA epimerase (EC 5.1.99.1), encoded by RTCIAT899_CH06970.

Genes: RTCIAT899_CH16830, RTCIAT899_CH16840, RTCIAT899_CH03055, RTCIAT899_CH17580, RTCIAT899_CH18015, RTCIAT899_PC07610, RTCIAT899_CH05090, RTCIAT899_CH05095, RTCIAT899_CH06970, RTCIAT899_CH09515, RTCIAT899_CH09550, RTCIAT899_CH03650, RTCIAT899_CH02205, RTCIAT899_CH03060, RTCIAT899_CH03130, RTCIAT899_CH13040, RTCIAT899_CH00455, RTCIAT899_CH01095, RTCIAT899_CH00135, RTCIAT899_CH07220, RTCIAT899_CH07225, RTCIAT899_CH16530, RTCIAT899_CH16250, RTCIAT899_CH18625, RTCIAT899_PC08930